Folate metabolism in Salmonella enterica subsp enterica serovar Enteritidis str 08 0128
Subsystem of AGORA2 Salmonella enterica subsp enterica serovar Enteritidis str 08 0128, a genome-scale metabolic model of Salmonella enterica subsp enterica serovar Enteritidis str 08 0128, version 2.01. It holds 23 reactions and 18 genes.

reaction | equation | compartment | EC | gene rule | PMID
4-amino-4-deoxychorismate synthase | chorismate + L-glutamine => 4-amino-4-deoxychorismate + L-glutamate | cytosol | 2.6.1.85 | 1182760.3.1055_21.peg or 1182760.3.189_22.peg | -
4-aminobenzoate synthase | 4-amino-4-deoxychorismate => 4-Aminobenzoate + proton + Pyruvate | cytosol | 4.1.3.38 | 1182760.3.888.peg | -
dihydropteroate synthase | 2-Amino-4-hydroxy-6-hydroxymethyl-7,8-dihydropteridine + 4-Aminobenzoate => Dihydropteroate + Water | cytosol | 2.5.1.15 | YS5_RS0120705 | -
dihydrofolate synthase | ATP + Dihydropteroate + L-glutamate => ADP + 7,8-Dihydrofolate + proton + hydrogenphosphate | cytosol | 6.3.2.12 | 1182760.3.3059_11_19.peg | -
dihydrofolate reductase | 7,8-Dihydrofolate + Nicotinamide adenine dinucleotide phosphate <=> Folate + Nicotinamide adenine dinucleotide phosphate - reduced | cytosol | 1.5.1.3 | YS5_RS0114320 | -
Dihydrofolate Reductase | 7,8-Dihydrofolate + proton + Nicotinamide adenine dinucleotide phosphate - reduced <=> Nicotinamide adenine dinucleotide phosphate + 5,6,7,8-Tetrahydrofolate | cytosol | 1.5.1.3 | 1182760.3.2911_12.peg | -
TetrahydrofolateL-glutamate gamma-ligase (ADP-forming) | ATP + L-glutamate + 5,6,7,8-Tetrahydrofolate => ADP + proton + hydrogenphosphate + Tetrahydrofolyl-[Glu](2) | cytosol | 6.3.2.17 | 1182760.3.3059_11_19.peg | -
dihydropteroate synthase | 2-Amino-4-hydroxy-6-hydroxymethyl-7,8-dihydropteridine diphosphate + 4-Aminobenzoate => Dihydropteroate + Diphosphate | cytosol | 2.5.1.15 | 1182760.3.4210.peg | -
Folylpolyglutamate Synthetase (10Fthf) | 10-Formyltetrahydrofolate + ATP + 4 L-glutamate => 10-formyltetrahydrofolate-[Glu](5) + ADP + 3 Water + proton + hydrogenphosphate | cytosol | 6.3.2.17 | YS5_RS0115050 and YS5_RS0115050 | -
Meso-diaminopimelate D-dehydrogenase | meso-2,6-Diaminoheptanedioate + Water + Nicotinamide adenine dinucleotide phosphate <=> proton + L-2-Amino-6-oxopimelate + Nicotinamide adenine dinucleotide phosphate - reduced + Ammonium | cytosol | 1.4.1.16 | 1182760.3.1505.peg or 1182760.3.3054.peg | -
Dihydroneopterin triphosphate pyrophosphatase | 7,8-dihydroneopterin 3-triphosphate(4-) + Water => Dihydroneopterin monophosphate + proton + Diphosphate | cytosol | 3.6.1.- | - | -
Dihydroneopterin monophosphate dephosphorylase | Dihydroneopterin monophosphate + Water => Dihydroneopterin + hydrogenphosphate | cytosol | 3.6.1.- | - | -
dihydroneopterin aldolase | Dihydroneopterin => 2-Amino-4-hydroxy-6-hydroxymethyl-7,8-dihydropteridine + glycolaldehyde | cytosol | 4.1.2.25 | 1182760.3.4640_7.peg | -
2-amino-4-hydroxy-6-hydroxymethyldihydropteridine diphosphokinase | 2-Amino-4-hydroxy-6-hydroxymethyl-7,8-dihydropteridine + ATP => 2-Amino-4-hydroxy-6-hydroxymethyl-7,8-dihydropteridine diphosphate + AMP + proton | cytosol | 2.7.6.3 | 1182760.3.2802.peg | -
5-Formethyltetrahydrofolate Cyclo-Ligase | 5-formyltetrahydrofolate(2-) + ATP => ADP + 5,10-Methenyltetrahydrofolate + hydrogenphosphate | cytosol | 6.3.3.2 | YS5_RS0107655 | -
Methenyltetrahydrofolate Cyclohydrolase | Water + 5,10-Methenyltetrahydrofolate <=> 10-Formyltetrahydrofolate + proton | cytosol | 3.5.4.9 | YS5_RS0109325 and YS5_RS0109325 | -
formyltetrahydrofolate deformylase | 10-Formyltetrahydrofolate + Water => Formate + proton + 5,6,7,8-Tetrahydrofolate | cytosol | 3.5.1.10 | YS5_RS0101295 | -
Methylenetetrahydrofolate Dehydrogenase (NADP) | 5,10-Methylenetetrahydrofolate + Nicotinamide adenine dinucleotide phosphate <=> 5,10-Methenyltetrahydrofolate + Nicotinamide adenine dinucleotide phosphate - reduced | cytosol | 1.5.1.5 | YS5_RS0109325 and YS5_RS0109325 | -
methylenetetrahydrofolate reductase NADPH2 | 5-Methyltetrahydrofolate + Nicotinamide adenine dinucleotide phosphate <=> 2 proton + 5,10-Methylenetetrahydrofolate + Nicotinamide adenine dinucleotide phosphate - reduced | cytosol | 1.5.1.20 | YS5_RS0119100 | -
GTP 7, 8-8, 9-Dihydrolase | GTP + Water => Formamidopyrimidine nucleoside triphosphate | cytosol | 3.5.4.16 | YS5_RS0109990 | -
Formamidopyrimidine Nucleoside Triphosphate 7, 8-8, 9-Dihydrolase | Formamidopyrimidine nucleoside triphosphate + Water => 2,5-Diaminopyrimidine nucleoside triphosphate + Formate + proton | cytosol | 3.5.4.16 | YS5_RS0109990 | -
GTP 7, 8-8, 9-Dihydrolase | 2,5-Diaminopyrimidine nucleoside triphosphate => 2,5-Diamino-6-(5-triphosphoryl-3,4-trihydroxy-2-oxopentyl)- amino-4-oxopyrimidine | cytosol | 3.5.4.16 | YS5_RS0109990 | -
2-Amino-4-Hydroxy-6- (Erythro-1, 2, 3-Trihydroxypropyl) Dihydropteridine Triphosphate 7, 8-8, 9-Dihydrolase | 7,8-dihydroneopterin 3-triphosphate(4-) + Water => 2,5-Diamino-6-(5-triphosphoryl-3,4-trihydroxy-2-oxopentyl)- amino-4-oxopyrimidine | cytosol | 3.5.4.16 | YS5_RS0109990 | -